Terpenoid backbone biosynthesis in Lactobacillus buchneri ATCC 11577
Subsystem of AGORA2 Lactobacillus buchneri ATCC 11577, a genome-scale metabolic model of Lactobacillus buchneri ATCC 11577, version 2.01. It holds 5 reactions and 3 genes.
Reactions are grouped by the subsystem they have in other AGORA2 strains.

1. geranylgeranyltranstransferase, EC 2.5.1.81
   2-trans,6-trans,10-trans-geranylgeranyl diphosphate(3-) + Isopentenyl diphosphate -> all-trans-Pentaprenyl diphosphate + Diphosphate  (cytoplasm)
   Genes: 525318.3.peg.2636

2. trans-pentaprenyltranstransferase, EC 2.5.1.90
   Isopentenyl diphosphate + all-trans-Pentaprenyl diphosphate -> all-trans-Hexaprenyl diphosphate + Diphosphate  (cytoplasm)
   Genes: 525318.3.peg.2636

3. trans-hexaprenyltranstransferase, EC 2.5.1.30
   all-trans-Hexaprenyl diphosphate + Isopentenyl diphosphate -> all-trans-Heptaprenyl diphosphate + Diphosphate  (cytoplasm)
   Genes: 525318.3.peg.2636

4. 2-C-methyl-D-erythritol 4-phosphate cytidylyltransferase, EC 2.7.7.60
   2-C-methyl-D-erythritol 4-phosphate + CTP + H+ -> 4-(cytidine 5-diphospho)-2-C-methyl-D-erythritol + Diphosphate  (cytoplasm)
   Genes: 525318.3.peg.2370

5. 4-(cytidine 5-diphospho)-2-C-methyl-D-erythritol kinase, EC 2.7.1.148
   4-(cytidine 5-diphospho)-2-C-methyl-D-erythritol + ATP -> 2-phospho-4-(cytidine 5-diphospho)-2-C-methyl-D-erythritol + ADP + H+  (cytoplasm)
   Genes: 525318.3.peg.2649